Transport, periplasmatic in Escherichia coli P0302308 14 (part 2 of 6)
Subsystem of AGORA2 Escherichia coli P0302308 14, a genome-scale metabolic model of Escherichia coli P0302308 14, version 2.01. It holds 1138 reactions.

reaction | equation | compartment | EC | gene rule | PMID
ALAASPtex: L-alanyl-L-aspartate diffusion extracellular to periplasm | L-alanyl-L-aspartate [extracellular space] <=> L-alanyl-L-aspartate [periplasm] | several | - | - | -
ALAASPabcpp: L-alanyl-L-aspartate transport via ABC system, periplasmatic | L-alanyl-L-aspartate [periplasm] + ATP [cytosol] + H2O [cytosol] => ADP [cytosol] + L-alanyl-L-aspartate [cytosol] + H+ [cytosol] + phosphate [cytosol] | several | - | - | -
ALAGLNtex: L-alanyl-L-glutamine diffusion extracellular to periplasm | L-alanyl-L-glutamine [extracellular space] <=> L-alanyl-L-glutamine [periplasm] | several | - | - | -
ALAGLNabcpp: L-alanyl-L-glutamine transport via ABC system, periplasmatic | L-alanyl-L-glutamine [periplasm] + ATP [cytosol] + H2O [cytosol] => ADP [cytosol] + L-alanyl-L-glutamine [cytosol] + H+ [cytosol] + phosphate [cytosol] | several | - | - | -
ALAGLUtex: L-alanyl-L-glutamate diffusion extracellular to periplasm | L-alanyl-L-glutamate [extracellular space] <=> L-alanyl-L-glutamate [periplasm] | several | - | - | -
ALAGLUabcpp: L-alanyl-L-glutamate transport via ABC system, periplasmatic | L-alanyl-L-glutamate [periplasm] + ATP [cytosol] + H2O [cytosol] => ADP [cytosol] + L-alanyl-L-glutamate [cytosol] + H+ [cytosol] + phosphate [cytosol] | several | - | - | -
ALAGLYtex: L-alanylglycine diffusion extracellular to periplasm | L-alanylglycine [extracellular space] <=> L-alanylglycine [periplasm] | several | - | - | -
ALAGLYabcpp: L-alanylglycine transport via ABC system, periplasmatic | L-alanylglycine [periplasm] + ATP [cytosol] + H2O [cytosol] => ADP [cytosol] + L-alanylglycine [cytosol] + H+ [cytosol] + phosphate [cytosol] | several | - | - | -
ALAHIStex: L-alanyl-L-histidine diffusion extracellular to periplasm | L-alanyl-L-histidine [extracellular space] <=> L-alanyl-L-histidine [periplasm] | several | - | - | -
ALAHISabcpp: L-alanyl-L-histidine transport via ABC system, periplasmatic | L-alanyl-L-histidine [periplasm] + ATP [cytosol] + H2O [cytosol] => ADP [cytosol] + L-alanyl-L-histidine [cytosol] + H+ [cytosol] + phosphate [cytosol] | several | - | - | -
ALALEUtex: L-alanyl-L-leucine diffusion extracellular to periplasm | L-alanyl-L-leucine [extracellular space] <=> L-alanyl-L-leucine [periplasm] | several | - | - | -
ALALEUabcpp: L-alanyl-L-leucine transport via ABC system, periplasmatic | L-alanyl-L-leucine [periplasm] + ATP [cytosol] + H2O [cytosol] => ADP [cytosol] + L-alanyl-L-leucine [cytosol] + H+ [cytosol] + phosphate [cytosol] | several | - | - | -
ALATHRtex: L-alanyl-L-threonine diffusion extracellular to periplasm | L-alanyl-L-threonine [extracellular space] <=> L-alanyl-L-threonine [periplasm] | several | - | - | -
ALATHRabcpp: L-alanyl-L-threonine transport via ABC system, periplasmatic | L-alanyl-L-threonine [periplasm] + ATP [cytosol] + H2O [cytosol] => ADP [cytosol] + L-alanyl-L-threonine [cytosol] + H+ [cytosol] + phosphate [cytosol] | several | - | - | -
ALA_Dtex: D-alanine diffusion extracellular to periplasm | D-alanine [extracellular space] <=> D-alanine [periplasm] | several | - | - | -
DALAt2rpp: D-Alanine Transport via Proton Symport, periplasmatic | D-alanine [periplasm] + H+ [periplasm] <=> D-alanine [cytosol] + H+ [cytosol] | several | - | - | -
ALA_Ltex: L-alanine diffusion extracellular to periplasm | L-alanine [extracellular space] <=> L-alanine [periplasm] | several | - | - | -
ALAPAT4tepp: Transport of Alanine via Pat4, periplasmatic | L-alanine [periplasm] <=> L-alanine [cytosol] | several | - | - | -
ALAt2pp: L-alanine transport in via proton symport, periplasmatic | L-alanine [periplasm] + H+ [periplasm] => L-alanine [cytosol] + H+ [cytosol] | several | - | - | -
ALLTNtex: Allantoin diffusion extracellular to periplasm | Allantoin [extracellular space] <=> Allantoin [periplasm] | several | - | - | -
ALLTNt2rpp: Allatoin transport in via proton symport, periplasmatic | Allantoin [periplasm] + H+ [periplasm] <=> Allantoin [cytosol] + H+ [cytosol] | several | - | - | -
ALPZ_4OH_GLCtex: 4-Hydroxyalprazolam Glucuronide diffusion extracellular to periplasm | 4-Hydroxyalprazolam Glucuronide [extracellular space] <=> 4-Hydroxyalprazolam Glucuronide [periplasm] | several | - | - | -
ALPZ_4OH_GLCt2pp: Glucuronate transport in via proton symport 4-Hydroxyalprazolam Glucuronide, periplasmatic | 4-Hydroxyalprazolam Glucuronide [periplasm] + H+ [periplasm] => 4-Hydroxyalprazolam Glucuronide [cytosol] + H+ [cytosol] | several | - | - | -
ALPZ_4OHtepp: beta-glucuronidase reaction product export 4-Hydroxyalprazolam, periplasmatic | 4-Hydroxyalprazolam [cytosol] => 4-Hydroxyalprazolam [periplasm] | several | - | - | -
ALPZ_4OHtex: 4-Hydroxyalprazolam diffusion extracellular to periplasm | 4-Hydroxyalprazolam [extracellular space] <=> 4-Hydroxyalprazolam [periplasm] | several | - | - | -
ALPZ_AOH_GLCtex: Alpha-Hydroxyalprazolam Glucuronide diffusion extracellular to periplasm | Alpha-Hydroxyalprazolam Glucuronide [extracellular space] <=> Alpha-Hydroxyalprazolam Glucuronide [periplasm] | several | - | - | -
ALPZ_AOH_GLCt2pp: Glucuronate transport in via proton symport Alpha-Hydroxyalprazolam Glucuronide, periplasmatic | Alpha-Hydroxyalprazolam Glucuronide [periplasm] + H+ [periplasm] => Alpha-Hydroxyalprazolam Glucuronide [cytosol] + H+ [cytosol] | several | - | - | -
ALPZ_AOHtepp: beta-glucuronidase reaction product export Alpha-Hydroxyalprazolam, periplasmatic | Alpha-Hydroxyalprazolam [cytosol] => Alpha-Hydroxyalprazolam [periplasm] | several | - | - | -
ALPZ_AOHtex: Alpha-Hydroxyalprazolam diffusion extracellular to periplasm | Alpha-Hydroxyalprazolam [extracellular space] <=> Alpha-Hydroxyalprazolam [periplasm] | several | - | - | -
AM14_GLCtex: Desmethylalfentanil Glucuronide (AM14 Glucuronide) diffusion extracellular to periplasm | Desmethylalfentanil Glucuronide (AM14 Glucuronide) [extracellular space] <=> Desmethylalfentanil Glucuronide (AM14 Glucuronide) [periplasm] | several | - | - | -
AM14_GLCt2pp: Glucuronate transport in via proton symport Desmethylalfentanil Glucuronide (AM14 Glucuronide), periplasmatic | Desmethylalfentanil Glucuronide (AM14 Glucuronide) [periplasm] + H+ [periplasm] => Desmethylalfentanil Glucuronide (AM14 Glucuronide) [cytosol] + H+ [cytosol] | several | - | - | -
AM14tepp: beta-glucuronidase reaction product export Desmethylalfentanil (AM14), periplasmatic | Desmethylalfentanil (AM14) [cytosol] => Desmethylalfentanil (AM14) [periplasm] | several | - | - | -
AM14tex: Desmethylalfentanil (AM14) diffusion extracellular to periplasm | Desmethylalfentanil (AM14) [extracellular space] <=> Desmethylalfentanil (AM14) [periplasm] | several | - | - | -
AM1CCStepp: beta-glucuronidase reaction product export AM1c (cyclosporine), periplasmatic | AM1c (cyclosporine) [cytosol] => AM1c (cyclosporine) [periplasm] | several | - | - | -
AM1CCStex: AM1c (cyclosporine) diffusion extracellular to periplasm | AM1c (cyclosporine) [extracellular space] <=> AM1c (cyclosporine) [periplasm] | several | - | - | -
AM1CGLCtex: AM1c-glucuronide (cyclosporine) diffusion extracellular to periplasm | AM1c-glucuronide (cyclosporine) [extracellular space] <=> AM1c-glucuronide (cyclosporine) [periplasm] | several | - | - | -
AM1CGLCt2pp: Glucuronate transport in via proton symport AM1c-glucuronide (cyclosporine), periplasmatic | AM1c-glucuronide (cyclosporine) [periplasm] + H+ [periplasm] => AM1c-glucuronide (cyclosporine) [cytosol] + H+ [cytosol] | several | - | - | -
AM5_GLCtex: N-(4-Hydroxyphenyl)Propanamide Glucuronide (AM5 Glucuronide) diffusion extracellular to periplasm | N-(4-Hydroxyphenyl)Propanamide Glucuronide (AM5 Glucuronide) [extracellular space] <=> N-(4-Hydroxyphenyl)Propanamide Glucuronide (AM5 Glucuronide) [periplasm] | several | - | - | -
AM5_GLCt2pp: Glucuronate transport in via proton symport N-(4-Hydroxyphenyl)Propanamide Glucuronide (AM5 Glucuronide), periplasmatic | N-(4-Hydroxyphenyl)Propanamide Glucuronide (AM5 Glucuronide) [periplasm] + H+ [periplasm] => N-(4-Hydroxyphenyl)Propanamide Glucuronide (AM5 Glucuronide) [cytosol] + H+ [cytosol] | several | - | - | -
AM5tepp: beta-glucuronidase reaction product export N-(4-Hydroxyphenyl)Propanamide (AM5), periplasmatic | N-(4-Hydroxyphenyl)Propanamide (AM5) [cytosol] => N-(4-Hydroxyphenyl)Propanamide (AM5) [periplasm] | several | - | - | -
AM5tex: N-(4-Hydroxyphenyl)Propanamide (AM5) diffusion extracellular to periplasm | N-(4-Hydroxyphenyl)Propanamide (AM5) [extracellular space] <=> N-(4-Hydroxyphenyl)Propanamide (AM5) [periplasm] | several | - | - | -
AM6_GLCtex: Desmethylnoralfentanil Glucuronide (AM6 Glucuronide) diffusion extracellular to periplasm | Desmethylnoralfentanil Glucuronide (AM6 Glucuronide) [extracellular space] <=> Desmethylnoralfentanil Glucuronide (AM6 Glucuronide) [periplasm] | several | - | - | -
AM6_GLCt2pp: Glucuronate transport in via proton symport Desmethylnoralfentanil Glucuronide (AM6 Glucuronide), periplasmatic | Desmethylnoralfentanil Glucuronide (AM6 Glucuronide) [periplasm] + H+ [periplasm] => Desmethylnoralfentanil Glucuronide (AM6 Glucuronide) [cytosol] + H+ [cytosol] | several | - | - | -
AM6tepp: beta-glucuronidase reaction product export Desmethylnoralfentanil (AM6), periplasmatic | Desmethylnoralfentanil (AM6) [cytosol] => Desmethylnoralfentanil (AM6) [periplasm] | several | - | - | -
AM6tex: Desmethylnoralfentanil (AM6) diffusion extracellular to periplasm | Desmethylnoralfentanil (AM6) [extracellular space] <=> Desmethylnoralfentanil (AM6) [periplasm] | several | - | - | -
AMIO_C_GLCtex: Carboxylamiodarone Glucuronide (M19) diffusion extracellular to periplasm | Carboxylamiodarone Glucuronide (M19) [extracellular space] <=> Carboxylamiodarone Glucuronide (M19) [periplasm] | several | - | - | -
AMIO_C_GLCt2pp: Glucuronate transport in via proton symport Carboxylamiodarone Glucuronide (M19), periplasmatic | Carboxylamiodarone Glucuronide (M19) [periplasm] + H+ [periplasm] => Carboxylamiodarone Glucuronide (M19) [cytosol] + H+ [cytosol] | several | - | - | -
AMIO_Ctepp: beta-glucuronidase reaction product export Carboxylamiodarone (M12), periplasmatic | Carboxylamiodarone (M12) [cytosol] => Carboxylamiodarone (M12) [periplasm] | several | - | - | -
AMIO_Ctex: Carboxylamiodarone (M12) diffusion extracellular to periplasm | Carboxylamiodarone (M12) [extracellular space] <=> Carboxylamiodarone (M12) [periplasm] | several | - | - | -
AMIO_GLCtex: Amiodarone Glucuronide (M16) diffusion extracellular to periplasm | Amiodarone Glucuronide (M16) [extracellular space] <=> Amiodarone Glucuronide (M16) [periplasm] | several | - | - | -
AMIO_GLCt2pp: Glucuronate transport in via proton symport Amiodarone Glucuronide (M16), periplasmatic | Amiodarone Glucuronide (M16) [periplasm] + H+ [periplasm] => Amiodarone Glucuronide (M16) [cytosol] + H+ [cytosol] | several | - | - | -
AMIOtepp: beta-glucuronidase reaction product export Amiodarone, periplasmatic | Amiodarone [cytosol] => Amiodarone [periplasm] | several | - | - | -
AMIOtex: Amiodarone diffusion extracellular to periplasm | Amiodarone [extracellular space] <=> Amiodarone [periplasm] | several | - | - | -
AMNTD_M6_GLCtex: Amantadine M6 Glucuronide diffusion extracellular to periplasm | Amantadine M6 Glucuronide [extracellular space] <=> Amantadine M6 Glucuronide [periplasm] | several | - | - | -
AMNTD_M6_GLCt2pp: Glucuronate transport in via proton symport Amantadine M6 Glucuronide, periplasmatic | Amantadine M6 Glucuronide [periplasm] + H+ [periplasm] => Amantadine M6 Glucuronide [cytosol] + H+ [cytosol] | several | - | - | -
AMNTD_M6tepp: beta-glucuronidase reaction product export Oxidation Product Of M3 M6, periplasmatic | Oxidation Product Of M3 M6 [cytosol] => Oxidation Product Of M3 M6 [periplasm] | several | - | - | -
AMNTD_M6tex: Oxidation Product Of M3 M6 diffusion extracellular to periplasm | Oxidation Product Of M3 M6 [extracellular space] <=> Oxidation Product Of M3 M6 [periplasm] | several | - | - | -
AMN_B_GLY_GLCtex: 4-Aminobenzoylglycine Glucuronide diffusion extracellular to periplasm | 4-Aminobenzoylglycine Glucuronide [extracellular space] <=> 4-Aminobenzoylglycine Glucuronide [periplasm] | several | - | - | -
AMN_B_GLY_GLCt2pp: Glucuronate transport in via proton symport 4-Aminobenzoylglycine Glucuronide, periplasmatic | 4-Aminobenzoylglycine Glucuronide [periplasm] + H+ [periplasm] => 4-Aminobenzoylglycine Glucuronide [cytosol] + H+ [cytosol] | several | - | - | -
AMN_B_GLYtepp: beta-glucuronidase reaction product export 4-Aminobenzoylglycine, periplasmatic | 4-Aminobenzoylglycine [cytosol] => 4-Aminobenzoylglycine [periplasm] | several | - | - | -
AMN_B_GLYtex: 4-Aminobenzoylglycine diffusion extracellular to periplasm | 4-Aminobenzoylglycine [extracellular space] <=> 4-Aminobenzoylglycine [periplasm] | several | - | - | -
ANZPtex: 7-Amino Nitrozepam diffusion extracellular to periplasm | 7-Amino Nitrozepam [extracellular space] <=> 7-Amino Nitrozepam [periplasm] | several | - | - | -
ARAB_Ltex: L-arabinose diffusion extracellular to periplasm | L-arabinose [extracellular space] <=> L-arabinose [periplasm] | several | - | - | -
ARBabcpp: L-arabinose transport via ABC system, periplasmatic | L-arabinose [periplasm] + ATP [cytosol] + H2O [cytosol] => ADP [cytosol] + L-arabinose [cytosol] + H+ [cytosol] + phosphate [cytosol] | several | 3.6.3.17 | - | -
ARBTtex: Arbutin diffusion extracellular to periplasm | Arbutin [extracellular space] <=> Arbutin [periplasm] | several | - | - | -
ARBTptspp: arbutin transport via PEP:Pyr PTS, periplasmatic | Arbutin [periplasm] + Phosphoenolpyruvate [cytosol] => Arbutin 6-phosphate [cytosol] + Pyruvate [cytosol] | several | - | - | -
ARG_Ltex: L-arginine diffusion extracellular to periplasm | L-arginine [extracellular space] <=> L-arginine [periplasm] | several | - | - | -
r1667pp: Y+Lat2 Utilized Transport, periplasmatic | L-arginine [periplasm] + Ornithine [cytosol] <=> L-arginine [cytosol] + Ornithine [periplasm] | several | - | - | -
ORNabcpp: ornithine transport via ABC system, periplasmatic | ATP [cytosol] + H2O [cytosol] + Ornithine [periplasm] => ADP [cytosol] + H+ [cytosol] + Ornithine [cytosol] + phosphate [cytosol] | several | 3.6.3.21 | - | -
PTRCORNt7pp: putrescine/ornithine antiporter, periplasmatic | Ornithine [cytosol] + Putrescine [periplasm] <=> Ornithine [periplasm] + Putrescine [cytosol] | several | - | - | -
ORNtex: Ornithine diffusion extracellular to periplasm | Ornithine [extracellular space] <=> Ornithine [periplasm] | several | - | - | -
PTRCtex2pp: putrescine excretion (cytosol to extracellular), periplasmatic | Putrescine [cytosol] => Putrescine [periplasm] | several | - | - | -
PTRCabcpp: Putrescine-ABC transport, periplasmatic | ATP [cytosol] + H2O [cytosol] + Putrescine [periplasm] => ADP [cytosol] + H+ [cytosol] + phosphate [cytosol] + Putrescine [cytosol] | several | 3.6.3.31 | - | -
PTRCt2pp: putrescine transport in via proton symport, periplasmatic | H+ [periplasm] + Putrescine [periplasm] => H+ [cytosol] + Putrescine [cytosol] | several | - | - | -
PTRCtex: Putrescine diffusion extracellular to periplasm | Putrescine [extracellular space] <=> Putrescine [periplasm] | several | - | - | -
ASN_Ltex: L-asparagine diffusion extracellular to periplasm | L-asparagine [extracellular space] <=> L-asparagine [periplasm] | several | - | - | -
ASNt2rpp: L-asparagine reversible transport via proton symport, periplasmatic | L-asparagine [periplasm] + H+ [periplasm] <=> L-asparagine [cytosol] + H+ [cytosol] | several | - | - | -
ASO3tex: arsenite diffusion extracellular to periplasm | arsenite [extracellular space] <=> arsenite [periplasm] | several | - | - | -
ASO3tpp: arsenite transport via diffusion, periplasmatic | arsenite [periplasm] <=> arsenite [cytosol] | several | - | - | -
ASO4tex: arsenate diffusion extracellular to periplasm | arsenate [extracellular space] <=> arsenate [periplasm] | several | - | - | -
ASO4tpp: Arsenate transport via permease, periplasmatic | arsenate [periplasm] <=> arsenate [cytosol] | several | - | - | -
ASP_Ltex: L-aspartate diffusion extracellular to periplasm | L-aspartate [extracellular space] <=> L-aspartate [periplasm] | several | - | - | -
ASPabcpp: L-aspartate transport via ABC system, periplasmatic | L-aspartate [periplasm] + ATP [cytosol] + H2O [cytosol] => ADP [cytosol] + L-aspartate [cytosol] + H+ [cytosol] + phosphate [cytosol] | several | 3.6.3.21 | - | -
ASPt2_2ipp: Aspartate transport via proton symport (2 H) irreversible, periplasmatic | L-aspartate [periplasm] + 2 H+ [periplasm] => L-aspartate [cytosol] + 2 H+ [cytosol] | several | - | - | -
ASPt2_3pp: L-asparate transport via proton symport (3 H), periplasmatic | L-aspartate [periplasm] + 3 H+ [periplasm] => L-aspartate [cytosol] + 3 H+ [cytosol] | several | - | - | -
ATVACIDtepp: beta-glucuronidase reaction product export atorvastatin-acid, periplasmatic | atorvastatin-acid [cytosol] => atorvastatin-acid [periplasm] | several | - | - | -
ATVACIDtex: atorvastatin-acid diffusion extracellular to periplasm | atorvastatin-acid [extracellular space] <=> atorvastatin-acid [periplasm] | several | - | - | -
ATVACYLGLUCtex: atorvastatin-acyl-glucuronide / G2 diffusion extracellular to periplasm | atorvastatin-acyl-glucuronide / G2 [extracellular space] <=> atorvastatin-acyl-glucuronide / G2 [periplasm] | several | - | - | -
ATVACYLGLUCt2pp: Glucuronate transport in via proton symport atorvastatin-acyl-glucuronide / G2, periplasmatic | atorvastatin-acyl-glucuronide / G2 [periplasm] + H+ [periplasm] => atorvastatin-acyl-glucuronide / G2 [cytosol] + H+ [cytosol] | several | - | - | -
ATVETHGLUCtex: atorvastatin-ether-glucuronide -G1 diffusion extracellular to periplasm | atorvastatin-ether-glucuronide -G1 [extracellular space] <=> atorvastatin-ether-glucuronide -G1 [periplasm] | several | - | - | -
ATVETHGLUCt2pp: Glucuronate transport in via proton symport atorvastatin-ether-glucuronide -G1, periplasmatic | atorvastatin-ether-glucuronide -G1 [periplasm] + H+ [periplasm] => atorvastatin-ether-glucuronide -G1 [cytosol] + H+ [cytosol] | several | - | - | -
ATVLACGLUCtex: atorvastatin-lactone-ether-glucuronide / G3 diffusion extracellular to periplasm | atorvastatin-lactone-ether-glucuronide / G3 [extracellular space] <=> atorvastatin-lactone-ether-glucuronide / G3 [periplasm] | several | - | - | -
ATVLACGLUCt2pp: Glucuronate transport in via proton symport atorvastatin-lactone-ether-glucuronide / G3, periplasmatic | atorvastatin-lactone-ether-glucuronide / G3 [periplasm] + H+ [periplasm] => atorvastatin-lactone-ether-glucuronide / G3 [cytosol] + H+ [cytosol] | several | - | - | -
ATVLACtepp: beta-glucuronidase reaction product export atorvastatin-lactone, periplasmatic | atorvastatin-lactone [cytosol] => atorvastatin-lactone [periplasm] | several | - | - | -
ATVLACtex: atorvastatin-lactone diffusion extracellular to periplasm | atorvastatin-lactone [extracellular space] <=> atorvastatin-lactone [periplasm] | several | - | - | -
BHPM_GLCtex: Bis-(P-Hydroxy-Phenyl)-Pyridyl-2-Methane Glucuronide diffusion extracellular to periplasm | Bis-(P-Hydroxy-Phenyl)-Pyridyl-2-Methane Glucuronide [extracellular space] <=> Bis-(P-Hydroxy-Phenyl)-Pyridyl-2-Methane Glucuronide [periplasm] | several | - | - | -
BHPM_GLCt2pp: Glucuronate transport in via proton symport Bis-(P-Hydroxy-Phenyl)-Pyridyl-2-Methane Glucuronide, periplasmatic | Bis-(P-Hydroxy-Phenyl)-Pyridyl-2-Methane Glucuronide [periplasm] + H+ [periplasm] => Bis-(P-Hydroxy-Phenyl)-Pyridyl-2-Methane Glucuronide [cytosol] + H+ [cytosol] | several | - | - | -
BHPMtepp: beta-glucuronidase reaction product export (Bis-(P-Hydroxyphenyl)-Pyridyl-2-Methane, periplasmatic | (Bis-(P-Hydroxyphenyl)-Pyridyl-2-Methane [cytosol] => (Bis-(P-Hydroxyphenyl)-Pyridyl-2-Methane [periplasm] | several | - | - | -
BHPMtex: (Bis-(P-Hydroxyphenyl)-Pyridyl-2-Methane diffusion extracellular to periplasm | (Bis-(P-Hydroxyphenyl)-Pyridyl-2-Methane [extracellular space] <=> (Bis-(P-Hydroxyphenyl)-Pyridyl-2-Methane [periplasm] | several | - | - | -
BILR_355tepp: beta-glucuronidase reaction product export BILR 355, periplasmatic | BILR 355 [cytosol] => BILR 355 [periplasm] | several | - | - | -
BILR_355tex: BILR 355 diffusion extracellular to periplasm | BILR 355 [extracellular space] <=> BILR 355 [periplasm] | several | - | - | -
BILR_M10tex: BILR M10 diffusion extracellular to periplasm | BILR M10 [extracellular space] <=> BILR M10 [periplasm] | several | - | - | -
BILR_M10t2pp: Glucuronate transport in via proton symport BILR M10, periplasmatic | BILR M10 [periplasm] + H+ [periplasm] => BILR M10 [cytosol] + H+ [cytosol] | several | - | - | -
BILR_M12tex: BILR M12 diffusion extracellular to periplasm | BILR M12 [extracellular space] <=> BILR M12 [periplasm] | several | - | - | -
BILR_M12t2pp: Glucuronate transport in via proton symport BILR M12, periplasmatic | BILR M12 [periplasm] + H+ [periplasm] => BILR M12 [cytosol] + H+ [cytosol] | several | - | - | -
BILR_M14tepp: beta-glucuronidase reaction product export BILR M14, periplasmatic | BILR M14 [cytosol] => BILR M14 [periplasm] | several | - | - | -
BILR_M14tex: BILR M14 diffusion extracellular to periplasm | BILR M14 [extracellular space] <=> BILR M14 [periplasm] | several | - | - | -
BILR_M15tex: BILR M15 diffusion extracellular to periplasm | BILR M15 [extracellular space] <=> BILR M15 [periplasm] | several | - | - | -
BILR_M15t2pp: Glucuronate transport in via proton symport BILR M15, periplasmatic | BILR M15 [periplasm] + H+ [periplasm] => BILR M15 [cytosol] + H+ [cytosol] | several | - | - | -
BILR_M16tex: BILR M16 diffusion extracellular to periplasm | BILR M16 [extracellular space] <=> BILR M16 [periplasm] | several | - | - | -
BILR_M16t2pp: Glucuronate transport in via proton symport BILR M16, periplasmatic | BILR M16 [periplasm] + H+ [periplasm] => BILR M16 [cytosol] + H+ [cytosol] | several | - | - | -
BILR_M7tepp: beta-glucuronidase reaction product export BILR M7, periplasmatic | BILR M7 [cytosol] => BILR M7 [periplasm] | several | - | - | -
BILR_M7tex: BILR M7 diffusion extracellular to periplasm | BILR M7 [extracellular space] <=> BILR M7 [periplasm] | several | - | - | -
BSN_GLCtex: Bosentan Glucuronide diffusion extracellular to periplasm | Bosentan Glucuronide [extracellular space] <=> Bosentan Glucuronide [periplasm] | several | - | - | -
BSN_GLCt2pp: Glucuronate transport in via proton symport Bosentan Glucuronide, periplasmatic | Bosentan Glucuronide [periplasm] + H+ [periplasm] => Bosentan Glucuronide [cytosol] + H+ [cytosol] | several | - | - | -
BSNtepp: beta-glucuronidase reaction product export Bosentan, periplasmatic | Bosentan [cytosol] => Bosentan [periplasm] | several | - | - | -
BSNtex: Bosentan diffusion extracellular to periplasm | Bosentan [extracellular space] <=> Bosentan [periplasm] | several | - | - | -
BTNtex: Biotin diffusion extracellular to periplasm | Biotin [extracellular space] <=> Biotin [periplasm] | several | - | - | -
BTNT5rpp: Biotin uptake via permease (reversible), periplasmatic | Biotin [periplasm] <=> Biotin [cytosol] | several | - | - | -
BUTSO3tex: butanesulfonate diffusion extracellular to periplasm | butanesulfonate [extracellular space] <=> butanesulfonate [periplasm] | several | - | - | -
BUTSO3abcpp: butanesulfonate transport via ABC system, periplasmatic | ATP [cytosol] + butanesulfonate [periplasm] + H2O [cytosol] => ADP [cytosol] + butanesulfonate [cytosol] + H+ [cytosol] + phosphate [cytosol] | several | - | - | -
BZAMt2rpp: Benzamide transport via proton symport, periplasm | Benzamide [periplasm] + H+ [periplasm] <=> Benzamide [cytosol] + H+ [cytosol] | several | - | - | -
BZ_GLCtex: Benzoic Acid Glucuronide diffusion extracellular to periplasm | Benzoic Acid Glucuronide [extracellular space] <=> Benzoic Acid Glucuronide [periplasm] | several | - | - | -
BZ_GLCt2pp: Glucuronate transport in via proton symport Benzoic Acid Glucuronide, periplasmatic | Benzoic Acid Glucuronide [periplasm] + H+ [periplasm] => Benzoic Acid Glucuronide [cytosol] + H+ [cytosol] | several | - | - | -
BZtepp: beta-glucuronidase reaction product export Benzoate, periplasmatic | benzoate [cytosol] => benzoate [periplasm] | several | - | - | -
BZtex: benzoate diffusion extracellular to periplasm | benzoate [extracellular space] <=> benzoate [periplasm] | several | - | - | -
C02528tex: chenodeoxycholate diffusion extracellular to periplasm | chenodeoxycholate [extracellular space] <=> chenodeoxycholate [periplasm] | several | - | - | -
BIACt2pp: Bile acid transport, chenodeoxycholate, periplasmatic | chenodeoxycholate [periplasm] + H+ [periplasm] <=> chenodeoxycholate [cytosol] + H+ [cytosol] | several | - | - | -
CA2tex: calcium(2+) diffusion extracellular to periplasm | calcium(2+) [extracellular space] <=> calcium(2+) [periplasm] | several | 3.6.3.8 | - | -
CAt4ipp: Calcium transport via proton antiport, irreversible, periplasmatic | calcium(2+) [periplasm] + H+ [cytosol] => calcium(2+) [cytosol] + H+ [periplasm] | several | - | - | -
CARIBUPGLU_Stex: S-carboxy ibuprofen glucuronide diffusion extracellular to periplasm | S-carboxy ibuprofen glucuronide [extracellular space] <=> S-carboxy ibuprofen glucuronide [periplasm] | several | - | - | -
CARIBUPGLU_St2pp: Glucuronate transport in via proton symport (in),S-carboxy ibuprofen glucuronide, periplasmatic | S-carboxy ibuprofen glucuronide [periplasm] + H+ [periplasm] => S-carboxy ibuprofen glucuronide [cytosol] + H+ [cytosol] | several | - | - | -
CARIBUP_Stepp: beta-glucuronidase reaction product export,S-carboxy ibuprofen, periplasmatic | S-carboxy ibuprofen [cytosol] => S-carboxy ibuprofen [periplasm] | several | - | - | -
CARIBUP_Stex: S-carboxy ibuprofen diffusion extracellular to periplasm | S-carboxy ibuprofen [extracellular space] <=> S-carboxy ibuprofen [periplasm] | several | - | - | -
CBL1tex: Cob(I)alamin diffusion extracellular to periplasm | Cob(I)alamin [extracellular space] <=> Cob(I)alamin [periplasm] | several | - | - | -
CBL1abcpp: Cob(1)alamin transport via ABC system, periplasmatic | ATP [cytosol] + Cob(I)alamin [periplasm] + H2O [cytosol] => ADP [cytosol] + Cob(I)alamin [cytosol] + H+ [cytosol] + phosphate [cytosol] | several | 3.6.3.33 | - | -
CBl1tepp: Cobalamin secretion, periplasmatic | Cob(I)alamin [cytosol] => Cob(I)alamin [periplasm] | several | - | - | -
CBL2tex: Cob(II)alamin diffusion extracellular to periplasm | Cob(II)alamin [extracellular space] <=> Cob(II)alamin [periplasm] | several | - | - | -
CBL2abcpp: Cob(II)alamin transport via ABC system, periplasmatic | ATP [cytosol] + Cob(II)alamin [periplasm] + H2O [cytosol] => ADP [cytosol] + Cob(II)alamin [cytosol] + H+ [cytosol] + phosphate [cytosol] | several | - | - | -
CBZ_GLCtex: Carbamazepine Glucuronide diffusion extracellular to periplasm | Carbamazepine Glucuronide [extracellular space] <=> Carbamazepine Glucuronide [periplasm] | several | - | - | -
CBZ_GLCt2pp: Glucuronate transport in via proton symport Carbamazepine Glucuronide, periplasmatic | Carbamazepine Glucuronide [periplasm] + H+ [periplasm] => Carbamazepine Glucuronide [cytosol] + H+ [cytosol] | several | - | - | -
CBZtepp: beta-glucuronidase reaction product export Carbamazepine, periplasmatic | Carbamazepine [cytosol] => Carbamazepine [periplasm] | several | - | - | -
CBZtex: Carbamazepine diffusion extracellular to periplasm | Carbamazepine [extracellular space] <=> Carbamazepine [periplasm] | several | - | - | -
CD2abc1pp: cadmium transport out via ABC system, periplasmatic | ATP [cytosol] + Cadmium [cytosol] + H2O [cytosol] => ADP [cytosol] + Cadmium [periplasm] + H+ [cytosol] + phosphate [cytosol] | several | - | - | -
CD2tex: Cadmium diffusion extracellular to periplasm | Cadmium [extracellular space] <=> Cadmium [periplasm] | several | - | - | -
CD6168_GLCtex: CD6168 Glucuronide diffusion extracellular to periplasm | CD6168 Glucuronide [extracellular space] <=> CD6168 Glucuronide [periplasm] | several | - | - | -
CD6168_GLCt2pp: Glucuronate transport in via proton symport CD6168 Glucuronide, periplasmatic | CD6168 Glucuronide [periplasm] + H+ [periplasm] => CD6168 Glucuronide [cytosol] + H+ [cytosol] | several | - | - | -
CD6168tepp: beta-glucuronidase reaction product export CD6168, periplasmatic | CD6168 [cytosol] => CD6168 [periplasm] | several | - | - | -
CD6168tex: CD6168 diffusion extracellular to periplasm | CD6168 [extracellular space] <=> CD6168 [periplasm] | several | - | - | -
CELLBtex: cellobiose diffusion extracellular to periplasm | cellobiose [extracellular space] <=> cellobiose [periplasm] | several | - | - | -
CELBptspp: cellobiose transport via PEPPyr PTS, periplasmatic | cellobiose [periplasm] + Phosphoenolpyruvate [cytosol] => 6-Phospho-beta-D-glucosyl-(1,4)-D-glucose [cytosol] + Pyruvate [cytosol] | several | - | - | -
CGLYtex: L-cysteinylglycine diffusion extracellular to periplasm | L-cysteinylglycine [extracellular space] <=> L-cysteinylglycine [periplasm] | several | - | - | -
CGLYabcpp: L-cysteinylglycine transport via ABC system, periplasmatic | ATP [cytosol] + L-cysteinylglycine [periplasm] + H2O [cytosol] => ADP [cytosol] + L-cysteinylglycine [cytosol] + H+ [cytosol] + phosphate [cytosol] | several | - | - | -
CHLPHNCL_GLCtex: Chloramphenicol 3-Glucuronide diffusion extracellular to periplasm | Chloramphenicol 3-Glucuronide [extracellular space] <=> Chloramphenicol 3-Glucuronide [periplasm] | several | - | - | -
CHLPHNCL_GLCt2pp: Glucuronate transport in via proton symport Chloramphenicol 3-Glucuronide, periplasmatic | Chloramphenicol 3-Glucuronide [periplasm] + H+ [periplasm] => Chloramphenicol 3-Glucuronide [cytosol] + H+ [cytosol] | several | - | - | -
CHLPHNCLtepp: beta-glucuronidase reaction product export Chloramphenicol, periplasmatic | Chloramphenicol [cytosol] => Chloramphenicol [periplasm] | several | - | - | -
CHLPHNCLtex: Chloramphenicol diffusion extracellular to periplasm | Chloramphenicol [extracellular space] <=> Chloramphenicol [periplasm] | several | - | - | -
CHOLATEtex: Cholate diffusion extracellular to periplasm | Cholate [extracellular space] <=> Cholate [periplasm] | several | - | - | -
BIACt1pp: Bile acid transport, cholate, periplasmatic | Cholate [periplasm] + H+ [periplasm] <=> Cholate [cytosol] + H+ [cytosol] | several | - | - | -
CHOLtex: Choline diffusion extracellular to periplasm | Choline [extracellular space] <=> Choline [periplasm] | several | - | - | -
CHLt2rpp: choline transport via proton symport, reversible, periplasmatic | Choline [periplasm] + H+ [periplasm] <=> Choline [cytosol] + H+ [cytosol] | several | - | - | -
CITtex: Citrate diffusion extracellular to periplasm | Citrate [extracellular space] <=> Citrate [periplasm] | several | - | - | -
CITt7pp: Citrate transport via succinate antiport, periplasmatic | Citrate [periplasm] + Succinate [cytosol] <=> Citrate [cytosol] + Succinate [periplasm] | several | - | - | -
SUCCt2_2pp: succinate transport via proton symport (2 H), periplasmatic | 2 H+ [periplasm] + Succinate [periplasm] => 2 H+ [cytosol] + Succinate [cytosol] | several | - | - | -
SUCCtpp: Succinate transport via diffusion, periplasmatic | Succinate [cytosol] <=> Succinate [periplasm] | several | - | - | -
SUCCt2_3pp: Succintate transport via proton symport (3 H), periplasmatic | 3 H+ [periplasm] + Succinate [periplasm] => 3 H+ [cytosol] + Succinate [cytosol] | several | - | - | -
SUCCtex: Succinate diffusion extracellular to periplasm | Succinate [extracellular space] <=> Succinate [periplasm] | several | - | - | -
FEDCabcpp: iron (III) dicitrate transport via ABC system, periplasmatic | ATP [cytosol] + 2 Citrate [periplasm] + Fe3+ [periplasm] + H2O [cytosol] => ADP [cytosol] + 2 Citrate [cytosol] + Fe3+ [cytosol] + H+ [cytosol] + phosphate [cytosol] | several | - | - | -
CLCXB_C_GLCtex: Carboxycelecoxib Glucuronide diffusion extracellular to periplasm | Carboxycelecoxib Glucuronide [extracellular space] <=> Carboxycelecoxib Glucuronide [periplasm] | several | - | - | -
CLCXB_C_GLCt2pp: Glucuronate transport in via proton symport Carboxycelecoxib Glucuronide, periplasmatic | Carboxycelecoxib Glucuronide [periplasm] + H+ [periplasm] => Carboxycelecoxib Glucuronide [cytosol] + H+ [cytosol] | several | - | - | -
CLCXB_Ctepp: beta-glucuronidase reaction product export Carboxycelecoxib, periplasmatic | Carboxycelecoxib [cytosol] => Carboxycelecoxib [periplasm] | several | - | - | -
CLCXB_Ctex: Carboxycelecoxib diffusion extracellular to periplasm | Carboxycelecoxib [extracellular space] <=> Carboxycelecoxib [periplasm] | several | - | - | -
CLCXB_GLCtex: Celecoxib Glucuronide diffusion extracellular to periplasm | Celecoxib Glucuronide [extracellular space] <=> Celecoxib Glucuronide [periplasm] | several | - | - | -
CLCXB_GLCt2pp: Glucuronate transport in via proton symport Celecoxib Glucuronide, periplasmatic | Celecoxib Glucuronide [periplasm] + H+ [periplasm] => Celecoxib Glucuronide [cytosol] + H+ [cytosol] | several | - | - | -
CLCXBtepp: beta-glucuronidase reaction product export Celecoxib, periplasmatic | Celecoxib [cytosol] => Celecoxib [periplasm] | several | - | - | -
CLCXBtex: Celecoxib diffusion extracellular to periplasm | Celecoxib [extracellular space] <=> Celecoxib [periplasm] | several | - | - | -
CLOBI_Ctepp: beta-glucuronidase reaction product export Clopidogrel Carboxylic Acid, periplasmatic | Clopidogrel Carboxylic Acid [cytosol] => Clopidogrel Carboxylic Acid [periplasm] | several | - | - | -
CLOBI_Ctex: Clopidogrel Carboxylic Acid diffusion extracellular to periplasm | Clopidogrel Carboxylic Acid [extracellular space] <=> Clopidogrel Carboxylic Acid [periplasm] | several | - | - | -
CLOBI_GLCtex: Clopidogrel Acyl-Beta-D-Glucuronide diffusion extracellular to periplasm | Clopidogrel Acyl-Beta-D-Glucuronide [extracellular space] <=> Clopidogrel Acyl-Beta-D-Glucuronide [periplasm] | several | - | - | -
CLOBI_GLCt2pp: Glucuronate transport in via proton symport Clopidogrel Acyl-Beta-D-Glucuronide, periplasmatic | Clopidogrel Acyl-Beta-D-Glucuronide [periplasm] + H+ [periplasm] => Clopidogrel Acyl-Beta-D-Glucuronide [cytosol] + H+ [cytosol] | several | - | - | -
CLtex: Chloride diffusion extracellular to periplasm | Chloride [extracellular space] <=> Chloride [periplasm] | several | - | - | -
r2137pp: Major Facilitator(MFS) TCDB:2.A.1.14.6, periplasmatic | Chloride [periplasm] <=> Chloride [cytosol] | several | - | - | -
CO2tex: carbon dioxide diffusion extracellular to periplasm | CO2 [extracellular space] <=> CO2 [periplasm] | several | - | - | -
CO2tpp: CO2 Transporter via Diffusion, periplasmatic | CO2 [periplasm] <=> CO2 [cytosol] | several | - | - | -
COBALT2tex: Co2+ diffusion extracellular to periplasm | Co2+ [extracellular space] <=> Co2+ [periplasm] | several | - | - | -
COBALTt5pp: cobalt transport in/out via permease (no H+), periplasmatic | Co2+ [cytosol] <=> Co2+ [periplasm] | several | - | - | -
CRNtex: L-Carnitine diffusion extracellular to periplasm | L-Carnitine [extracellular space] <=> L-Carnitine [periplasm] | several | - | - | -
CRNt7pp: Carnitine/butyrobetaine antiporter, periplasmatic | L-Carnitine [periplasm] + gamma-butyrobetaine [cytosol] <=> L-Carnitine [cytosol] + gamma-butyrobetaine [periplasm] | several | - | - | -
GBBTNtex: gamma-butyrobetaine diffusion extracellular to periplasm | gamma-butyrobetaine [extracellular space] <=> gamma-butyrobetaine [periplasm] | several | - | - | -
CRVSM1tepp: beta-glucuronidase reaction product export cerivastatin-M1, periplasmatic | cerivastatin-M1 [cytosol] => cerivastatin-M1 [periplasm] | several | - | - | -
CRVSM1tex: cerivastatin-M1 diffusion extracellular to periplasm | cerivastatin-M1 [extracellular space] <=> cerivastatin-M1 [periplasm] | several | - | - | -
CRVSM23tepp: beta-glucuronidase reaction product export cerivastatin-M23, periplasmatic | cerivastatin-M23 [cytosol] => cerivastatin-M23 [periplasm] | several | - | - | -
CRVSM23tex: cerivastatin-M23 diffusion extracellular to periplasm | cerivastatin-M23 [extracellular space] <=> cerivastatin-M23 [periplasm] | several | - | - | -
CSNtex: cytosine diffusion extracellular to periplasm | cytosine [extracellular space] <=> cytosine [periplasm] | several | - | - | -
CSNt2pp: cytosine transport in via proton symport, periplasmatic | cytosine [periplasm] + H+ [periplasm] => cytosine [cytosol] + H+ [cytosol] | several | - | - | -